# Terpenoid backbone biosynthesis - Helicobacter pylori oki673
KEGG pathway hpyg00900
Organism: Helicobacter pylori oki673 (Prokaryotes > Bacteria > Campylobacterota > Helicobacter)
The steps and any description are KEGG's general ones. This genome's genes are matched to them by orthology.
Only part of this genome's gene assignments is listed here.
Class: Metabolism > Metabolism of terpenoids and polyketides

C5 isoprenoid biosynthesis, non-mevalonate pathway (module M00096, partly present)
Step 1: D-Glyceraldehyde 3-phosphate + Pyruvate <=> 1-Deoxy-D-xylulose 5-phosphate. Pyruvate + D-Glyceraldehyde 3-phosphate <=> 1-Deoxy-D-xylulose 5-phosphate + CO2 (R05636, EC 2.2.1.7). Catalysed by 1-deoxy-D-xylulose-5-phosphate synthase: HPOKI673_01855.
Step 2: 1-Deoxy-D-xylulose 5-phosphate => 2-C-Methyl-D-erythritol 4-phosphate. 2-C-Methyl-D-erythritol 4-phosphate + NADP+ <=> 1-Deoxy-D-xylulose 5-phosphate + NADPH + H+ (R05688, EC 1.1.1.267). Catalysed by 1-deoxy-D-xylulose-5-phosphate reductoisomerase: HPOKI673_01170.
Step 3: 2-C-Methyl-D-erythritol 4-phosphate => 4-(Cytidine 5'-diphospho)-2-C-methyl-D-erythritol. 2-C-Methyl-D-erythritol 4-phosphate + CTP <=> 4-(Cytidine 5'-diphospho)-2-C-methyl-D-erythritol + Diphosphate (R05633, EC 2.7.7.60). Catalysed by 2-C-methyl-D-erythritol 4-phosphate cytidylyltransferase / 2-C-methyl-D-erythritol 2,4-cyclodiphosphate synthase: HPOKI673_02240.
Step 4: 4-(Cytidine 5'-diphospho)-2-C-methyl-D-erythritol => 2-Phospho-4-(cytidine 5'-diphospho)-2-C-methyl-D-erythritol. 4-(Cytidine 5'-diphospho)-2-C-methyl-D-erythritol + ATP <=> 2-Phospho-4-(cytidine 5'-diphospho)-2-C-methyl-D-erythritol + ADP (R05634, EC 2.7.1.148). Catalysed by 4-diphosphocytidyl-2-C-methyl-D-erythritol kinase: HPOKI673_07205.
Step 5: 2-Phospho-4-(cytidine 5'-diphospho)-2-C-methyl-D-erythritol => 2-C-Methyl-D-erythritol 2,4-cyclodiphosphate. 2-Phospho-4-(cytidine 5'-diphospho)-2-C-methyl-D-erythritol <=> 2-C-Methyl-D-erythritol 2,4-cyclodiphosphate + CMP (R05637, EC 4.6.1.12). Catalysed by 2-C-methyl-D-erythritol 4-phosphate cytidylyltransferase / 2-C-methyl-D-erythritol 2,4-cyclodiphosphate synthase: HPOKI673_02240.
Step 6: 2-C-Methyl-D-erythritol 2,4-cyclodiphosphate => 1-Hydroxy-2-methyl-2-butenyl 4-diphosphate. 2-C-Methyl-D-erythritol 2,4-cyclodiphosphate + 2 Reduced ferredoxin <=> 1-Hydroxy-2-methyl-2-butenyl 4-diphosphate + H2O + 2 Oxidized ferredoxin (R08689, EC 1.17.7.1). Catalysed by (E)-4-hydroxy-3-methylbut-2-enyl-diphosphate synthase: HPOKI673_03180. Alternatively: 1-Hydroxy-2-methyl-2-butenyl 4-diphosphate + H2O + Oxidized flavodoxin <=> 2-C-Methyl-D-erythritol 2,4-cyclodiphosphate + Reduced flavodoxin (R10859, EC 1.17.7.3). Catalysed by (E)-4-hydroxy-3-methylbut-2-enyl-diphosphate synthase: HPOKI673_03180.
Step 7: 1-Hydroxy-2-methyl-2-butenyl 4-diphosphate => Isopentenyl diphosphate. 1-Hydroxy-2-methyl-2-butenyl 4-diphosphate + 2 Reduced ferredoxin + 2 H+ <=> Isopentenyl diphosphate + 2 Oxidized ferredoxin + H2O (R05884, EC 1.17.7.4). Catalysed by 4-hydroxy-3-methylbut-2-en-1-yl diphosphate reductase: HPOKI673_05220.
Step 8: Isopentenyl diphosphate <=> Dimethylallyl diphosphate. Reaction R01123.

C10-C20 isoprenoid biosynthesis, bacteria (module M00364, partly present)
Step 1: Dimethylallyl diphosphate + Isopentenyl diphosphate => Geranyl diphosphate. Dimethylallyl diphosphate + Isopentenyl diphosphate <=> Diphosphate + Geranyl diphosphate (R01658, EC 2.5.1.1). Catalysed by farnesyl diphosphate synthase: HPOKI673_04705.
Step 2: Geranyl diphosphate + Isopentenyl diphosphate => trans,trans-Farnesyl diphosphate. Geranyl diphosphate + Isopentenyl diphosphate <=> Diphosphate + trans,trans-Farnesyl diphosphate (R02003, EC 2.5.1.10). Catalysed by farnesyl diphosphate synthase: HPOKI673_04705.
Step 3: trans,trans-Farnesyl diphosphate + Isopentenyl diphosphate => Geranylgeranyl diphosphate. Reaction R02061.

Further reactions
- Acetyl-CoA <=> Acetoacetyl-CoA. 2 Acetyl-CoA <=> CoA + Acetoacetyl-CoA (R00238, EC 2.3.1.9). Catalysed by acetyl-CoA C-acetyltransferase: HPOKI673_03490.
- trans-Anhydromevalonate 5-phosphate => Isopentenyl phosphate. trans-Anhydromevalonate 5-phosphate <=> Isopentenyl phosphate + CO2 (R12895, EC 4.1.1.126). Catalysed by flavin prenyltransferase: HPOKI673_07375.
- 1-Hydroxy-2-methyl-2-butenyl 4-diphosphate => Dimethylallyl diphosphate. Dimethylallyl diphosphate + 2 Oxidized ferredoxin + H2O <=> 1-Hydroxy-2-methyl-2-butenyl 4-diphosphate + 2 Reduced ferredoxin + 2 H+ (R08210, EC 1.17.7.4). Catalysed by 4-hydroxy-3-methylbut-2-en-1-yl diphosphate reductase: HPOKI673_05220.
- trans,trans-Farnesyl diphosphate => di-trans,poly-cis-Undecaprenyl diphosphate. trans,trans-Farnesyl diphosphate + 8 Isopentenyl diphosphate <=> di-trans,poly-cis-Undecaprenyl diphosphate + 8 Diphosphate (R06447, EC 2.5.1.31). Catalysed by undecaprenyl diphosphate synthase: HPOKI673_06125.
- trans,trans-Farnesyl diphosphate => all-trans-Octaprenyl diphosphate. trans,trans-Farnesyl diphosphate + 5 Isopentenyl diphosphate <=> all-trans-Octaprenyl diphosphate + 5 Diphosphate (R09248, EC 2.5.1.90). Catalysed by octaprenyl-diphosphate synthase: HPOKI673_01310.
